Peptide metabolism in Salmonella enterica subsp enterica serovar Enteritidis str 576709
Subsystem of AGORA2 Salmonella enterica subsp enterica serovar Enteritidis str 576709, a genome-scale metabolic model of Salmonella enterica subsp enterica serovar Enteritidis str 576709, version 2.01. It holds 18 reactions and 9 genes.

1. Hydrolysis of L-alanyl-L-aspartate, EC 3.4.11.23
   L-alanyl-L-aspartate + Water <=> L-alanine + L-aspartate  (cytosol)
   Genes: (WP_001018214.1 or SEEE6709_RS38935) or SEEE6709_RS30040 or SEEE6709_RS26565 or SEEE6709_RS32210 or SEEE6709_RS27070 or (SEEE6709_RS27805 or WP_000133534.1) or (SEEE6709_RS27070 or SEEE6709_RS39185)

2. Hydrolysis of L-alanyl-L-glutamine, EC 3.4.11.23
   L-alanyl-L-glutamine + Water <=> L-alanine + L-glutamine  (cytosol)
   Genes: (SEEE6709_RS38935 or WP_001018214.1) or SEEE6709_RS30040 or SEEE6709_RS26565 or SEEE6709_RS32210 or SEEE6709_RS27070 or (WP_000133534.1 or SEEE6709_RS27805) or (SEEE6709_RS39185 or SEEE6709_RS27070)

3. Hydrolysis of L-alanyl-L-glutamate, EC 3.4.11.23
   L-alanyl-L-glutamate + Water <=> L-alanine + L-glutamate  (cytosol)
   Genes: (SEEE6709_RS38935 or WP_001018214.1) or SEEE6709_RS30040 or SEEE6709_RS26565 or SEEE6709_RS32210 or SEEE6709_RS27070 or (SEEE6709_RS27805 or WP_000133534.1) or (SEEE6709_RS39185 or SEEE6709_RS27070)

4. Hydrolysis of L-alanylglycine, EC 3.4.11.23
   L-alanylglycine + Water <=> L-alanine + Glycine  (cytosol)
   Genes: (WP_001018214.1 or SEEE6709_RS38935) or SEEE6709_RS30040 or SEEE6709_RS26565 or SEEE6709_RS32210 or SEEE6709_RS27070 or (WP_000133534.1 or SEEE6709_RS27805) or (SEEE6709_RS39185 or SEEE6709_RS27070)

5. Hydrolysis of L-alanyl-L-histidine, EC 3.4.11.23
   L-alanyl-L-histidine + Water <=> L-alanine + L-histidine  (cytosol)
   Genes: (WP_001018214.1 or SEEE6709_RS38935) or SEEE6709_RS30040 or SEEE6709_RS26565 or SEEE6709_RS32210 or SEEE6709_RS27070 or (SEEE6709_RS27805 or WP_000133534.1) or (SEEE6709_RS39185 or SEEE6709_RS27070)

6. Hydrolysis of L-alanyl-L-leucine, EC 3.4.11.23
   L-alanyl-L-leucine + Water <=> L-alanine + L-leucine  (cytosol)
   Genes: (SEEE6709_RS38935 or WP_001018214.1) or SEEE6709_RS30040 or SEEE6709_RS26565 or SEEE6709_RS32210 or SEEE6709_RS27070 or (SEEE6709_RS27805 or WP_000133534.1) or (SEEE6709_RS39185 or SEEE6709_RS27070)

7. Hydrolysis of L-alanyl-L-threonine, EC 3.4.11.23
   L-alanyl-L-threonine + Water <=> L-alanine + L-threonine  (cytosol)
   Genes: (WP_001018214.1 or SEEE6709_RS38935) or SEEE6709_RS30040 or SEEE6709_RS26565 or SEEE6709_RS32210 or SEEE6709_RS27070 or (WP_000133534.1 or SEEE6709_RS27805) or (SEEE6709_RS27070 or SEEE6709_RS39185)

8. Hydrolysis of L-methionyl-L-alanine, EC 3.4.11.23
   Water + L-methionyl-L-alanine <=> L-alanine + L-methionine  (cytosol)
   Genes: (WP_001018214.1 or SEEE6709_RS38935) or SEEE6709_RS30040 or SEEE6709_RS26565 or SEEE6709_RS32210 or SEEE6709_RS27070 or (WP_000133534.1 or SEEE6709_RS27805) or (SEEE6709_RS39185 or SEEE6709_RS27070)

9. Hydrolysis of Glycyl-L-methionine, EC 3.4.11.23
   Glycyl-L-methionine + Water <=> Glycine + L-methionine  (cytosol)
   Genes: (SEEE6709_RS38935 or WP_001018214.1) or SEEE6709_RS30040 or SEEE6709_RS26565 or SEEE6709_RS32210 or SEEE6709_RS27070 or (SEEE6709_RS27805 or WP_000133534.1) or (SEEE6709_RS39185 or SEEE6709_RS27070)

10. Hydrolysis of Glycyl-L-asparagine, EC 3.4.11.23
   Glycyl-L-asparagine + Water <=> L-asparagine + Glycine  (cytosol)
   Genes: (WP_001018214.1 or SEEE6709_RS38935) or SEEE6709_RS30040 or SEEE6709_RS26565 or SEEE6709_RS32210 or SEEE6709_RS27070 or (WP_000133534.1 or SEEE6709_RS27805) or (SEEE6709_RS27070 or SEEE6709_RS39185)

11. Hydrolysis of Glycyl-L-aspartate, EC 3.4.11.23
   Glycyl-L-aspartate + Water <=> L-aspartate + Glycine  (cytosol)
   Genes: (WP_001018214.1 or SEEE6709_RS38935) or SEEE6709_RS30040 or SEEE6709_RS26565 or SEEE6709_RS32210 or SEEE6709_RS27070 or (WP_000133534.1 or SEEE6709_RS27805) or (SEEE6709_RS39185 or SEEE6709_RS27070)

12. Hydrolysis of Glycyl-L-glutamine, EC 3.4.11.23
   Glycyl-L-glutamine + Water <=> L-glutamine + Glycine  (cytosol)
   Genes: (SEEE6709_RS38935 or WP_001018214.1) or SEEE6709_RS30040 or SEEE6709_RS26565 or SEEE6709_RS32210 or SEEE6709_RS27070 or (WP_000133534.1 or SEEE6709_RS27805) or (SEEE6709_RS39185 or SEEE6709_RS27070)

13. Hydrolysis of Glycyl-L-glutamate, EC 3.4.11.23
   Glycyl-L-glutamate + Water <=> L-glutamate + Glycine  (cytosol)
   Genes: (SEEE6709_RS38935 or WP_001018214.1) or SEEE6709_RS30040 or SEEE6709_RS26565 or SEEE6709_RS32210 or SEEE6709_RS27070 or (SEEE6709_RS27805 or WP_000133534.1) or (SEEE6709_RS27070 or SEEE6709_RS39185)

14. Hydrolysis of Glycylleucine, EC 3.4.11.2
   Glycylleucine + Water <=> Glycine + L-leucine  (cytosol)
   Genes: (SEEE6709_RS38935 or WP_001018214.1) or SEEE6709_RS30040 or SEEE6709_RS26565 or SEEE6709_RS32210 or SEEE6709_RS27070 or (SEEE6709_RS27805 or WP_000133534.1) or (SEEE6709_RS27070 or SEEE6709_RS39185)

15. Hydrolysis of Glycylphenylalanine, EC 3.4.11.2
   Glycylphenylalanine + Water <=> Glycine + L-phenylalanine  (cytosol)
   Genes: (SEEE6709_RS38935 or WP_001018214.1) or SEEE6709_RS30040 or SEEE6709_RS26565 or SEEE6709_RS32210 or SEEE6709_RS27070 or (SEEE6709_RS27805 or WP_000133534.1) or (SEEE6709_RS39185 or SEEE6709_RS27070)

16. Hydrolysis of Prolylglycine, EC 3.4.13.18
   Glycylproline + Water <=> Glycine + L-proline  (cytosol)
   Genes: (SEEE6709_RS38935 or WP_001018214.1) or SEEE6709_RS30040 or SEEE6709_RS26565 or SEEE6709_RS32210 or SEEE6709_RS27070 or (SEEE6709_RS27805 or WP_000133534.1) or (SEEE6709_RS27070 or SEEE6709_RS39185)

17. Hydrolysis of Glycyl-L-tyrosine, EC 3.4.11.23
   Glycyl-L-tyrosine + Water <=> Glycine + L-tyrosine  (cytosol)
   Genes: (SEEE6709_RS38935 or WP_001018214.1) or SEEE6709_RS30040 or SEEE6709_RS26565 or SEEE6709_RS32210 or SEEE6709_RS27070 or (WP_000133534.1 or SEEE6709_RS27805) or (SEEE6709_RS39185 or SEEE6709_RS27070)

18. Gly-Cys aminopeptidase
   Gly-Cys + Water => L-cysteine + Glycine  (cytosol)
   Genes: (SEEE6709_RS38935 or WP_001018214.1) or SEEE6709_RS30040 or SEEE6709_RS26565 or SEEE6709_RS32210 or SEEE6709_RS27070 or (SEEE6709_RS27805 or WP_000133534.1) or (SEEE6709_RS27070 or SEEE6709_RS39185)

Genes: WP_001018214.1, SEEE6709_RS38935, SEEE6709_RS30040, SEEE6709_RS26565, SEEE6709_RS32210, SEEE6709_RS27070, SEEE6709_RS27805, WP_000133534.1, SEEE6709_RS39185